306537.10 (emmamglass/PATHGENN), a genome-scale metabolic model of Corynebacterium jeikeium K411: subsystems with one or two reactions
The model file names no subsystems; reactions are grouped by the subsystem or pathway that their identifiers have in BiGG, VMH, KEGG or MetaCyc, so a group may be only a fragment of its pathway.
Identifiers like cjk:jk0394 are KEGG genes, often of other species, which seem to stand in for this genome's matching genes.

superpathway of seleno-compound metabolism
- Selenide + O-Acetyl-L-serine <-> Selenocysteine + Acetate in the cytosol. O3-Acetyl-L-serine acetate-lyase (adding hydrogen sulfide) (EC 2.5.1.47), encoded by cjk:jk0394.

Styrene degradation
- Acrylamide + H2O -> NH3 + Acrylate in the cytosol. Acrylamidase (EC 3.5.1.4), encoded by cjk:jk0917 or lagg:B0E33_10030 or cjk:jk0118.
- NADH + O2 + H+ + 2-Hydroxyphenylacetate -> H2O + NAD + Homogentisate in the cytosol. rxn03750 (EC 1.14.13.-), no gene assigned.

molybdenum cofactor biosynthesis
- Molybdopterin + ATP <-> 5'-O-{[({[(5aR,8R,9aR)-2-amino-4-oxo-6-sulfanyl-7-sulfido-3,5,5a,8,9a,10-hexahydro-4H-pyrano[3,2-g]pteridin-8-yl]methoxy}phosphinato)oxy]phosphinato}adenosine + PPi in the cytosol. ATP:molybdopterin adenylyltransferase (EC 2.7.7.75), encoded by mtho:MOTHE_c21860 or rpne:NCTC8284_03738 or aba:Acid345_4649.
- Molybdate + H+ + 5'-O-{[({[(5aR,8R,9aR)-2-amino-4-oxo-6-sulfanyl-7-sulfido-3,5,5a,8,9a,10-hexahydro-4H-pyrano[3,2-g]pteridin-8-yl]methoxy}phosphinato)oxy]phosphinato}adenosine <-> Mo-molybdopterin + H2O + AMP in the cytosol. Adenylyl-Molybdopterin:Molybdate Molybdate Transferase (Amp-Forming) (EC 2.10.1.1), encoded by cjk:jk1524 or cjk:jk1595 or lxl:KDY119_02433 or iva:Isova_2221 or aai:AARI_04680.

Synthesis and degradation of ketone bodies
- (R)-3-Hydroxybutanoate + NAD <-> NADH + H+ + Acetoacetate in the cytosol. 3-Hydroxybutanoate:Nad+ Oxidoreductase, Glyoxysome (EC 1.1.1.30), encoded by amq:AMETH_1254.
- Acetoacetate + Succinyl-CoA <-> Succinate + Acetoacetyl-CoA in the cytosol. Succinyl-Coa:Acetoacetate Coa-Transferase (EC 2.8.3.5), encoded by cjk:jk1544 or cjk:jk1545.

Metabolism of xenobiotics by cytochrome P450
- Chloral hydrate + NADH + H+ <-> Trichloroethanol + H2O + NAD in the cytosol. Trichloroethanol:NAD+ oxidoreductase (EC 1.1.1.1), encoded by cif:AL515_11345.

Naphthalene degradation
- (2-Naphthyl)methanol + NAD <-> 2-Naphthaldehyde + NADH + H+ in the cytosol. Alcohol:Nad+ Oxidoreductase (EC 1.1.1.1), encoded by cif:AL515_11345.
- 1-Naphthalenemethanol + NAD <-> 1-Naphthaldehyde + NADH + H+ in the cytosol. 1-Hydroxymethylnaphthalene:Nad+ Oxidoreductase (EC 1.1.1.1), encoded by cif:AL515_11345.

Retinol metabolism
- Retinol + NAD <-> Retinal + NADH + H+ in the cytosol. Retinol Dehydrogenase (EC 1.1.1.1, 1.1.1.105), encoded by cif:AL515_11345.

methanol oxidation to carbon dioxide
- (1S,2R,3R,4S,5S,6R)-2,3,4,5,6-pentahydroxycyclohexyl 2-{[N-acetyl-S-(hydroxymethyl)-L-cysteinyl]amino}-2-deoxy-alpha-D-glucopyranoside + NAD <-> S-Formylmycothiol + NADH + H+ in the cytosol. S-(Hydroxymethyl)Mycothiol:Nad+ Oxidoreductase (EC 1.1.1.306), encoded by cjk:jk0636 or bfa:Bfae_21860.

Biosynthesis of siderophore group nonribosomal peptides
- H2O + Isochorismate <-> Pyruvate + 2,3-Dihydroxy-2,3-dihydrobenzoate in the cytosol. Isochorismate pyruvate-hydrolase (EC 3.3.2.1), encoded by bmur:ABE28_001165.
- 2,3-Dihydroxy-2,3-dihydrobenzoate + NAD -> 2,3-Dihydroxybenzoate + NADH + H+ in the cytosol. (2S,3S)-2,3-dihydro-2,3-dihydroxybenzoate:NAD+ oxidoreductase (EC 1.3.1.28), encoded by cjk:jk1819.

Biosynthesis of type II polyketide products
- (S)-DNPA + 2 H+ <-> 5-Deoxodihydrokalafungin in the cytosol. rxn04527, encoded by sdv:BN159_2506.

N-Glycan biosynthesis
- GDP-mannose + Dolichyl phosphate + H+ <-> Dolichyl phosphate D-mannose + GDP in the cytosol. GDPmannose:dolichyl-phosphate O-beta-D-mannosyltransferase (EC 2.4.1.83), encoded by dly:Dehly_0597 or cjk:jk0935.

Phosphonate and phosphinate metabolism
- Demethylphosphinothricin + Acetyl-CoA <-> N-Adpt + CoA + H+ in the cytosol. acetyl-CoA:demethylphosphinothricin N-acetyltransferase (EC 2.3.1.-, 2.3.1.183), encoded by vsp:VS_1280.
- N-Adpt + H2O + 3 ATP + 2 L-Alanine <-> N-Acetyldemethylphosphinothricin tripeptide + 3 PPi + 3 AMP + 6 H+ in the cytosol. N-acetyldemethylphosphinothricin:L-alanine:L-alanine ligase(AMP-forming), encoded by ag:CAJ14039.

Aminoacyl-tRNA biosynthesis
- L-Glutamine + Glu-tRNA(Gln) + H2O + ATP <-> Gln-tRNA(Gln) + ADP + Phosphate + L-Glutamate + H+ in the cytosol. Glu-Trna(Gln):L-Glutamine Amido-Ligase(Adp-Forming) (EC 6.3.5.7), encoded by cjk:jk1306 or crd:CRES_1386 or cjk:jk1311.
- Asn-tRNA(Asn) + ADP + Phosphate + L-Glutamate + 2 H+ <-> Asp-tRNA(Asn) + H2O + ATP + L-Glutamine in the cytosol. Asp-tRNA(Asn):L-glutamine amido-ligase (ADP-forming) (EC 6.3.5.6), encoded by cjk:jk1306 or crd:CRES_1386 or cjk:jk1311.

citrate lyase activation
- Dephospho-CoA + ATP <-> 2'-(5''-triphosphoribosyl)-3'-dephospho-CoA + Adenine in the cytosol. Atp:3'-Dephospho-Coa 5-Triphosphoribosyltransferase (EC 2.4.2.52, 2.7.8.25), encoded by auh:AWM75_07060.

Lipoic acid metabolism
- Apoprotein + Octanoyl-ACP <-> Protein N6-(octanoyl)lysine + H+ + ACP in the cytosol. octanoyl-[acp]:protein N6-octanoyltransferase (EC 2.3.1.181), encoded by cjk:jk0706.

Sphingolipid metabolism
- Cerebroside + 5-acetamido-3,5-dideoxy-D-glycero-beta-D-galacto-non-2-ulopyranosonate <-> GM4 + H2O in the cytosol. Acylneuraminyl hydrolase (EC 3.2.1.18), encoded by ahe:Arch_0026.
- Ceramide + H2O <-> Sphingoid + Fatty acid in the cytosol. N-Acylsphingosine amidohydrolase (EC 3.5.1.23), encoded by cjk:jk1103.

Fluorobenzoate degradation
- 5-Fluoromuconolactone + H2O <-> F- + 2 H+ + Maleylacetate in the cytosol. 5-fluoromuconolactone lactonohydrolase (EC 3.1.1.45), encoded by llu:AKJ09_01258.
- 4-Fluoromuconolactone + H2O <-> 2 H+ + F- + Maleylacetate in the cytosol. 4-fluoromuconolactone lactonohydrolase (EC 3.1.1.45), encoded by llu:AKJ09_01258.

Toluene degradation
- 2-Chloro-5-methyl-cis-dienelactone + H2O <-> 2-Chloro-5-methylmaleylacetate + H+ in the cytosol. Dienelactone Hydrolase (EC 3.1.1.45), encoded by llu:AKJ09_01258.
- 3-Chloro-2-methylmaleylacetate + H+ -> 3-Chloro-2-methyldienelactone + H2O in the cytosol. Dienelactone Hydrolase (EC 3.1.1.45), encoded by llu:AKJ09_01258.

Phenylpropanoid biosynthesis
- beta-D-Glucosyl-2-coumarinate + H2O <-> beta-D-Glucose + 2-Coumarinate in the cytosol. Beta-D-Glucosyl-2-Coumarinate Glucohydrolase (EC 3.2.1.21), encoded by lxy:O159_27230 or mfol:DXT68_14260 or cjk:jk0930.
- 5-Hydroxyferuloyl-CoA + S-Adenosyl-L-methionine <-> Sinapoyl-CoA + S-Adenosyl-homocysteine + H+ in the cytosol. S-Adenosyl-L-Methionine:Caffeoyl-Coa 3-O-Methyltransferase (EC 2.1.1.104), encoded by dun:FDZ78_07110.

unsaturated, even numbered fatty acid beta-oxidation
- 3-Hydroxybutanoyl-CoA <-> H2O + Crotonyl-CoA in the cytosol. Atech2 (EC 4.2.1.119, 4.2.1.17, 4.2.1.55), encoded by dex:HWD60_13890 or cfn:CFAL_08460 or cfn:CFAL_02385 or cjk:jk0431.

pyruvate fermentation to acetate and lactate I
- NAD + CoA + Pyruvate <-> NADH + CO2 + Acetyl-CoA in the cytosol. Pyruvate Dehydrogenase (EC 1.2.1.-, 1.2.1.M10, 1.2.4.1), encoded by cjk:jk0661 or kos:KORDIASMS9_03088 or lil:LA_2115 or cjk:jk1936.

Steroid degradation
- Cholesterol + O2 -> Cholestenone + H2O2 in the cytosol. Cholesterol:oxygen oxidoreductase (EC 1.1.3.6), encoded by cjk:jk0629.

phenazine-1-carboxylate biosynthesis
- L-Glutamine + Chorismate <-> 2-amino-2-deoxyisochorismic acid + L-Glutamate in the cytosol. (2S)-2-Amino-4-Deoxychorismate:L-Glutamate Aminotransferase (EC 2.6.1.86), encoded by mste:MSTE_00260.

Carbon fixation in photosynthetic organisms
- D-fructose-6-phosphate + Glyceraldehyde3-phosphate <-> D-Xylulose5-phosphate + D-Erythrose4-phosphate in the cytosol. Transketolase, Putative (EC 2.2.1.1), encoded by cjk:jk0992 or apv:Apar_0129.
- Glycerone-phosphate + D-Erythrose4-phosphate <-> Sedoheptulose 1,7-bisphosphate in the cytosol. Sedoheptulose 1,7-Bisphosphate D-Glyceraldehyde-3-Phosphate-Lyase (EC 4.1.2.-, 4.1.2.13), encoded by cjk:jk0216.

Ascorbate and aldarate metabolism
- L-Gulonolactone + O2 -> L-xylo-Hexulonolactone + H2O2 in the cytosol. L-Gulono-1,4-Lactone:Oxygen 2-Oxidoreductase (EC 1.1.3.8), encoded by riv:Riv7116_6302.
- L-Ascorbate + H+ <-> L-xylo-Hexulonolactone in the cytosol. rxn00449 (EC 1.1.3.8), encoded by riv:Riv7116_6302.

enterobacterial common antigen biosynthesis
- Undecaprenylphosphate + UDP-N-acetylglucosamine <-> Undecaprenyl diphospho N-acetyl-glucosamine + UMP in the cytosol. Udp-N-Acetyl-D-Glucosamine:Undecaprenyl-Phosphate N-Acetyl-D-Glucosamine Phosphotransferase (EC 2.7.8.33), encoded by cjk:jk1343.

Geraniol degradation
- (2E)-5-Methylhexa-2,4-dienoyl-CoA + H2O <-> 3-Hydroxy-5-methylhex-4-enoyl-CoA in the cytosol. 3-hydroxy-5-methylhex-4-enoyl-CoA hydro-lyase (EC 4.2.1.-, 4.2.1.17), encoded by cjk:jk0159 or cfn:CFAL_08460 or cfn:CFAL_02385 or cjk:jk0431.
- 3-Hydroxy-5-methylhex-4-enoyl-CoA + NAD <-> 5-Methyl-3-oxo-4-hexenoyl-CoA + NADH + H+ in the cytosol. 3-hydroxy-5-methylhex-4-enoyl-CoA:NAD+ oxidoreductase (EC 1.1.1.35), encoded by cjk:jk0159.

Inositol phosphate metabolism
- Inositol 1-phosphate + H2O -> L-Inositol + Phosphate in the cytosol. 1D-myo-Inositol 1-phosphate phosphohydrolase (EC 3.1.3.25), encoded by cjk:jk1085 or cjk:jk0792.
- Inositol 4-phosphate + H2O -> Phosphate + L-Inositol in the cytosol. 1D-myo-Inositol 4-phosphate phosphohydrolase (EC 3.1.3.25), encoded by cjk:jk1085 or cjk:jk0792.

superpathway of cytosolic glycolysis (plants), pyruvate dehydrogenase and TCA cycle
- NAD + CoA + 2-Oxoglutarate <-> NADH + CO2 + Succinyl-CoA in the cytosol. 2-Oxoglutarate dehydrogenase complex (EC 1.2.1.M9, 1.2.4.2, 1.8.1.4), encoded by kos:KORDIASMS9_03088 or cjk:jk0707 or cgl:NCgl1084 or lil:LA_2115 or cjk:jk1936.

cyanate degradation
- H+ + H2CO3 <-> H2O + CO2 in the cytosol. Carbonic acid hydro-lyase (EC 4.2.1.1), encoded by mrm:A7982_13556 or cjk:jk0303 or mabl:MMASJCM_1044.

Ether lipid metabolism
- Plasmenylethanolamine + H2O <-> 1-Alkenyl-2-acylglycerol + H+ + Phosphoethanolamine in the cytosol. Plasmenylethanolamine ethanolamine phosphohydrolase (EC 3.1.4.3), encoded by cjk:jk0010.
- H2O + Plasmenylethanolamine <-> 2-Acyl-1-(1-alkenyl)-sn-glycero-3-phosphate + H+ + Aminoethanol in the cytosol. R07385 (EC 3.1.4.4), encoded by noc:Noc_1912.

Pentose and glucuronate interconversions
- D-Altronate + NAD <-> D-Tagaturonate + NADH + H+ in the cytosol. D-Altronate:NAD+ 3-oxidoreductase (EC 1.1.1.58), encoded by sbu:SpiBuddy_3010.
- UTP + Glucose-1-phosphate <-> PPi + UDP-glucose in the cytosol. GALU (EC 2.7.7.9), encoded by cjk:jk1525.

Biosynthesis of ansamycins
- Aminofructose 6-phosphate + ribose-5-phosphate <-> Iminoerythrose 4-phosphate + Sedoheptulose7-phosphate in the cytosol. 1-deoxy-1-imino-D-erythrose 4-phosphate synthase (EC 2.2.1.1), encoded by cjk:jk0992 or apv:Apar_0129.

acetyl-CoA fermentation to butanoate II
- 3-Hydroxybutanoyl-CoA + NADP <-> NADPH + H+ + Acetoacetyl-CoA in the cytosol. (S)-3-Hydroxybutanoyl-CoA:NADP+ oxidoreductase (EC 1.1.1.157, 1.1.1.36), encoded by cjk:jk0588.

Butirosin and neomycin biosynthesis
- NADPH + FMN + H+ <-> NADP + FMNH2 in the cytosol. FMN reductase (EC 1.5.1.-, 1.5.1.29, 1.5.1.38), encoded by cdz:CD31A_0259 or cpl:Cp3995_0072.
- NAD + FMNH2 <-> NADH + FMN + H+ in the cytosol. FMNH2:NAD+ oxidoreductase (EC 1.5.1.-, 1.5.1.29, 1.5.1.39), encoded by cpl:Cp3995_0072.

Carbon fixation pathways in prokaryotes
- NADP + Propionyl-CoA <-> NADPH + H+ + Acrylyl-CoA in the cytosol. Propanoyl-Coa:Nadp+ 2-Oxidoreductase, Nucleus (EC 1.3.1.-, 1.3.1.84), encoded by cfus:CYFUS_007357.

Primary bile acid biosynthesis
- (25R)-3alpha,7alpha-Dihydroxy-5beta-cholestanoyl-CoA <-> (25S)-3alpha,7alpha-Dihydroxy-5beta-cholestanoyl-CoA in the cytosol. 3alpha,7alpha-dihydroxy-5beta-cholestanoyl-CoA 25-epimerase (EC 5.1.99.4), encoded by cjk:jk1953.
- (25R)-3alpha,7alpha,12alpha-Trihydroxy-5beta-cholestan-26-oyl-CoA <-> (25S)-3alpha,7alpha,12alpha-Trihydroxy-5beta-cholestan-26-oyl-CoA in the cytosol. 3alpha,7alpha,12alpha-trihydroxy-5beta-cholestan-26-oyl-CoA25-epimerase (EC 5.1.99.4), encoded by cjk:jk1953.

rubber biosynthesis
- Isopentenyldiphosphate + Farnesyldiphosphate -> trans,trans,cis-Geranylgeranyl diphosphate + PPi + H+ in the cytosol. Farnesyl Diphosphate:Isopentenyl Diphosphate Farnesyl Cistransferase (EC 2.5.1.-), no gene assigned.

nitrate reduction I (denitrification)
- Nitrite [extracellular] + Nitrate [extracellular] <-> Nitrate [cytosol] + Nitrite [cytosol]. Trans-Rxn0-239.Cp, no gene assigned.

iron reduction and absorption
- 2 Fe2+ [extracellular] <-> 2 Fe2+ [cytosol]. RXN-9458.ce, no gene assigned.

L-leucine degradation I
- NAD + CoA + 4MOP <-> Isovaleryl-CoA + NADH + CO2 in the cytosol. 4-Methyl-2-Oxopentanoate:Nad+ Oxidoreductase (Coa-Mehtylpropanoylating) (EC 1.2.1.25), no gene assigned.

mevalonate pathway II (archaea)
- H+ + 5-phosphomevalonate -> H2O + CO2 + Isopentenyl phosphate in the cytosol. phosphomevalonate decarboxylase, no gene assigned.

poly(ribitol phosphate) wall teichoic acid biosynthesis I (B. subtilis)
- UDP-N-acetyl-D-mannosamine + Undecaprenyl diphospho N-acetyl-glucosamine <-> N-Acetyl-beta-D-mannosaminyl-1,4-N-acetyl-D- glucosaminyldiphosphoundecaprenol + UDP in the cytosol. Udp-N-Acetyl-D-Mannosamine:N-Acetyl-Beta-D-Glucosaminyldiphosphoundecaprenol Beta-1,4-N-Acetylmannosaminyltransferase (EC 2.4.1.187), no gene assigned.

L-lysine biosynthesis I
- Pyruvate + L-Aspartate4-semialdehyde -> Dihydrodipicolinate + 2 H2O + H+ in the cytosol. L-Aspartate-4-Semialdehyde Hydro-Lyase (Adding Pyruvate And Cyclizing) (EC 4.2.1.52), no gene assigned.

Monoterpenoid biosynthesis
- H2O + Geranyldiphosphate <-> Fenchyl alcohol + PPi + H+ in the cytosol. Geranyl-Diphosphate Diphosphate-Lyase [Cyclizing, (-)-Endo-Fenchol-Forming] (EC 4.2.3.10), no gene assigned.

capsaicin biosynthesis
- Isobutyryl-CoA + 3 H2O + H+ + 2 Malonyl-acyl-carrierprotein- <-> (E)-8-methyl-6-nonenoate + 4 O2 + CoA + 2 ACP in the cytosol. RXN-8926, no gene assigned.
- 9 NADPH + 8 H+ + Isobutyryl-CoA + 2 Malonyl-acyl-carrierprotein- <-> 5 H2O + 9 NADP + CoA + 2 ACP + (E)-8-methyl-6-nonenoate in the cytosol. rxn41088_c, no gene assigned.

nitrite-dependent anaerobic methane oxidation
- 2 NO <-> O2 + N2 in the cytosol. R09996, no gene assigned.

nitrogen fixation II (flavodoxin)
- H2O + ATP + 7 H+ + N2 + 6 Reduced-flavodoxins <-> ADP + Phosphate + 2 NH3 + 6 Oxidized-flavodoxins in the cytosol. Reduced Flavodoxin:Dinitrogen Oxidoreductase (Atp-Hydrolysing) (EC 1.19.6.1), no gene assigned.